One subsystem of No description (dengxiao01/model_contorl), a genome-scale metabolic model of Caenorhabditis elegans: 10 reactions and 9 genes.
The model file names no subsystems; reactions are grouped by the subsystem or pathway that their identifiers have in BiGG, VMH, KEGG or MetaCyc, so a group may be only a fragment of its pathway.

1. mnxr102209, EC 4.1.1.17, 4.1.1.19, 4.1.1.86
   putrescine + CO2 <-> H(+) + L-ornithine  (generic compartment 1)
   Genes: odc-1;K11C4.4
   Rhea 22964, 22965; KEGG R00670; MetaNetX MNXR102209

2. mnxr102302, EC 1.5.1.2
   (S)-1-pyrroline-5-carboxylate + 2 H(+) + NADPH <-> L-proline + NADP(+)  (generic compartment 1)
   Genes: pycr-4 [F55G1.9]
   Rhea 14109, 14110; KEGG R01251; MetaNetX MNXR102302

3. mnxr99896, EC 1.2.1.41
   L-glutamate 5-semialdehyde + NADP(+) + phosphate <-> L-glutamyl 5-phosphate + H(+) + NADPH  (generic compartment 1)
   Genes: alh-13;T22H6.2
   Rhea 19541, 19542; KEGG R03313; MetaNetX MNXR99896

4. mnxr100277, EC 2.7.2.11
   L-glutamyl 5-phosphate + ADP <-> ATP + L-glutamate  (generic compartment 1)
   Genes: alh-13;T22H6.2
   Rhea 14877, 14878; KEGG R00239; MetaNetX MNXR100277

5. mnxr95186, EC 2.6.1.19
   succinate semialdehyde + L-glutamate <-> 4-aminobutanoate + 2-oxoglutarate  (generic compartment 1)
   Genes: gta-1;K04D7.3
   Rhea 23352, 23353; KEGG R01648; MetaNetX MNXR95186

6. mnxr96485, EC 6.3.4.16, 6.3.5.5
   carbamoyl phosphate + 2 H(+) + 2 ADP + L-glutamate + phosphate <-> L-glutamine + 2 ATP + hydrogencarbonate + H2O  (generic compartment 1)
   Genes: pyr-1;D2085.1
   Rhea 18633, 18634; KEGG R00575; MetaNetX MNXR96485

7. mnxr125830, EC 4.2.1.109
   5-methylsulfanyl-2,3-dioxopentyl phosphate + H2O <-> S-methyl-5-thio-D-ribulose 1-phosphate  (generic compartment 1)
   Genes: ZC373.5
   Rhea 15549, 15550; KEGG R07392; MetaNetX MNXR125830

8. mnxr188460, EC 5.3.1.23
   S-methyl-5-thio-alpha-D-ribose 1-phosphate <-> S-methyl-5-thio-D-ribulose 1-phosphate  (generic compartment 1)
   Genes: C01G10.9
   Rhea 19989, 19990; KEGG R04420; MetaNetX MNXR188460

9. mnxr188451, EC 2.4.2.28
   S-methyl-5'-thioadenosine + phosphate <-> S-methyl-5-thio-alpha-D-ribose 1-phosphate + adenine  (generic compartment 1)
   Genes: B0228.7
   Rhea 11852, 11853; KEGG R01402; MetaNetX MNXR188451

10. mnxr190583, EC 4.1.1.19, 4.1.1.50
   (S)-S-adenosyl-L-methionine + H(+) <-> S-adenosyl 3-(methylsulfanyl)propylamine + CO2  (generic compartment 1)
   Genes: smd-1;samdc;F47G4.7
   Rhea 15981, 15982; KEGG R00178; MetaNetX MNXR190583

Subsystem: Arginine and proline metabolism